# Cardiolipin Biosynthesis CL(16:0/20:2(11Z,14Z)/20:5(5Z,8Z,11Z,14Z,17Z)/20:5(5Z,8Z,11Z,14Z,17Z)) (SMP0207137)

Organism: Homo sapiens
Category: Metabolic

## Summary
Cardiolipin (CL) is an important component of the inner mitochondrial membrane where it constitutes about 20% of the total lipid composition. It is essential for the optimal function of numerous enzymes that are involved in mitochondrial energy metabolism (Wikipedia). Cardiolipin biosynthesis occurs mainly in the mitochondria, but there also exists an alternative synthesis route for CDP-diacylglycerol that takes place in the endoplasmic reticulum. This second route may supplement this pathway. All membrane-localized enzymes are coloured dark green in the image. First, dihydroxyacetone phosphate (or glycerone phosphate) from glycolysis is used by the cytosolic enzyme glycerol-3-phosphate dehydrogenase [NAD(+)] to synthesize sn-glycerol 3-phosphate. Second, the mitochondrial outer membrane enzyme glycerol-3-phosphate acyltransferase esterifies an acyl-group to the sn-1 position of sn-glycerol 3-phosphate to form 1-acyl-sn-glycerol 3-phosphate (lysophosphatidic acid or LPA). Third, the enzyme 1-acyl-sn-glycerol-3-phosphate acyltransferase converts LPA into phosphatidic acid (PA or 1,2-diacyl-sn-glycerol 3-phosphate) by esterifying an acyl-group to the sn-2 position of the glycerol backbone. PA is then transferred to the inner mitochondrial membrane to continue cardiolipin synthesis. Fourth, magnesium-dependent phosphatidate cytidylyltransferase catalyzes the conversion of PA into CDP-diacylglycerol. Fifth, CDP-diacylglycerol--glycerol-3-phosphate 3-phosphatidyltransferase synthesizes phosphatidylglycerophosphate (PGP). Sixth, phosphatidylglycerophosphatase and protein-tyrosine phosphatase dephosphorylates PGP to form phosphatidylglycerol (PG). Last, cardiolipin synthase catalyzes the synthesis of cardiolipin by transferring a phosphatidyl group from a second CDP-diacylglycerol to PG. It requires a divalent metal cation cofactor.

## Reactions among these elements
1. Dihydroxyacetone phosphate + NADH => Glycerol 3-phosphate + NAD; enzyme: Glycerol-3-phosphate dehydrogenase [NAD(+)], cytoplasmic (GPD1)
2. LysoPA(16:0/0:0) + Eicosadienoyl-CoA => Coenzyme A + PA(16:0/20:2(11Z,14Z)); enzyme: 1-Acyl-sn-glycerol-3-phosphate acyltransferase epsilon

## Proteins
Glycerol-3-phosphate dehydrogenase [NAD(+)], cytoplasmic (GPD1, P21695); 1-Acyl-sn-glycerol-3-phosphate acyltransferase epsilon (AGPAT5, Q9NUQ2); Phosphatidate cytidylyltransferase 2 (CDS2, O95674); CDP-diacylglycerol--glycerol-3-phosphate 3-phosphatidyltransferase, mitochondrial (PGS1, Q32NB8); Phosphatidylglycerophosphatase and protein-tyrosine phosphatase 1 (PTPMT1, Q8WUK0); Cardiolipin synthase (CRLS1, Q9UJA2); Glycerol-3-phosphate acyltransferase

## Genes in the diagram
GPAM

## Metabolites
CDP-DG(20:5(5Z,8Z,11Z,14Z,17Z)/20:5(5Z,8Z,11Z,14Z,17Z)); Coenzyme A; Cytidine monophosphate; Cytidine triphosphate; Dihydroxyacetone phosphate; Eicosadienoyl-CoA; Glycerol 3-phosphate; Hydrogen Ion; LysoPA(16:0/0:0); NAD; NADH; PA(16:0/20:2(11Z,14Z)); PG(16:0/16:0); Phosphate; Pyrophosphate; Water

## References
PMID 16678169, PMID 21173190, PMID 22409430, PMID 18238778, PMID 16460752, PMID 24549054, PMID 7772607, PMID 14702039, PMID 17974005